Staphylococcus aureus subsp. aureus N315 (matthiaskoenig/cy3sbml): Transport
Organism: Staphylococcus aureus subsp. aureus N315
68 reactions and 107 genes.
The model file names no subsystems; reactions are grouped by the subsystem or pathway that their identifiers have in BiGG, VMH, KEGG or MetaCyc, so a group may be only a fragment of its pathway.

1. N-Acetyl-D-glucosamine transport via PEP:Pyr PTS (ACGApts)
   N-Acetyl-D-glucosamine [extracellular] + Phosphoenolpyruvate [cytosol] → Pyruvate [cytosol] + N-Acetyl-D-glucosamine 6-phosphate [cytosol]
   Genes: SA_RS08720

2. R adenosine transport in via proton - symport (ADNt2)
   Adenosine [extracellular] + H+ [extracellular] → H+ [cytosol] + Adenosine [cytosol]

3. L-alanine transport via ABC system (ALAabc)
   H2O [cytosol] + L-Alanine [extracellular] + ATP [cytosol] → Phosphate [cytosol] + H+ [cytosol] + ADP [cytosol] + L-Alanine [cytosol]
   Genes: SA2226 and SA2227 and SA_RS08555

4. L-aspartate transport via ABC system (ASPabc), EC 3.6.3.21
   H2O [cytosol] + L-Aspartate [extracellular] + ATP [cytosol] → Phosphate [cytosol] + L-Aspartate [cytosol] + H+ [cytosol] + ADP [cytosol]

5. choline transport via ABC system (CHLabc)
   Choline [extracellular] + H2O [cytosol] + ATP [cytosol] → Phosphate [cytosol] + H+ [cytosol] + ADP [cytosol] + Choline [cytosol]
   Genes: ((SA_RS12840 and SA_RS12845 and SA_RS12835 and SA_RS12830) or SA_RS03860) and SA_RS03855

6. citrate-Mg transport in via proton symport (CIT_Mgt)
   H+ [extracellular] + Citrate-Mg [extracellular] → H+ [cytosol] + Citrate-Mg [cytosol]
   Genes: SA_RS13805

7. Cobalt transport via ABC system (COabc)
   H2O [cytosol] + Co2+ [extracellular] + ATP [cytosol] → Phosphate [cytosol] + Co2+ [cytosol] + ADP [cytosol] + H+ [cytosol]
   Genes: SA2020 and ((((SA_RS05255 and SA_RS05250) or SA_RS14170) and SA_RS14165) or cbiO) and SA_RS11615

8. L-carnitine transport via ABC system (CRNabc)
   H2O [cytosol] + ATP [cytosol] + L-Carnitine [extracellular] → Phosphate [cytosol] + L-Carnitine [cytosol] + H+ [cytosol] + ADP [cytosol]
   Genes: ((SA_RS12840 and SA_RS12845 and SA_RS12835 and SA_RS12830) or SA_RS03860) and SA_RS03855

9. R cytosine transport in via proton - symport (CSNt2)
   H+ [extracellular] + Cytosine [extracellular] → Cytosine [cytosol] + H+ [cytosol]

10. L-cysteine transport via ABC system (CYSabc), EC 3.6.3.21
   H2O [cytosol] + ATP [cytosol] + L-Cysteine [extracellular] → Phosphate [cytosol] + L-Cysteine [cytosol] + ADP [cytosol] + H+ [cytosol]

11. Copper export via ATPase (Cut1), EC 3.6.3, 3.6.3.4
   H2O [cytosol] + Cu2+ [cytosol] + ATP [cytosol] → Phosphate [cytosol] + H+ [cytosol] + ADP [cytosol] + Cu2+ [extracellular]
   Genes: SA_RS13435

12. D-alanine transport via proton symport (DALAt2r)
   D-Alanine [extracellular] + H+ [extracellular] ⇌ H+ [cytosol] + D-Alanine [cytosol]
   Genes: SA_RS06765 or SA_RS04925

13. iron (II) transport via ABC system (FE2abc)
   H2O [cytosol] + Fe2+ [extracellular] + ATP [cytosol] → Phosphate [cytosol] + Fe2+ [cytosol] + H+ [cytosol] + ADP [cytosol]
   Genes: SA_RS13395 or SA_RS13570

14. D-fructose transport via PEP:Pyr PTS (FRUpts)
   D-Fructose [extracellular] + Phosphoenolpyruvate [cytosol] → Pyruvate [cytosol] + D-Fructose 1-phosphate [cytosol]
   Genes: SA_RS03735

15. Galactitol transport via PEP:Pyr PTS (GALTpts)
   Phosphoenolpyruvate [cytosol] + Galactitol [extracellular] → Pyruvate [cytosol] + Galactitol 1-phosphate [cytosol]
   Genes: SA_RS01395 and SA_RS01400 and gatC

16. D-gluconate transport via proton symport, reversible (GLCNt2r)
   D-Gluconate [extracellular] + H+ [extracellular] ⇌ H+ [cytosol] + D-Gluconate [cytosol]
   Genes: SA_RS13150

17. D-glucose transport via PEP:Pyr PTS (GLCpts)
   Phosphoenolpyruvate [cytosol] + D-Glucose [extracellular] → D-Glucose 6-phosphate [cytosol] + Pyruvate [cytosol]
   Genes: SA_RS01095 and SA_RS07120 and (SA_RS13335 or SA_RS01375)

18. L-glutamate transport via ABC system (GLUabc), EC 3.6.3.21
   H2O [cytosol] + ATP [cytosol] + L-Glutamate [extracellular] → L-Glutamate [cytosol] + Phosphate [cytosol] + H+ [cytosol] + ADP [cytosol]
   Genes: glnQ and SA_RS09465

19. Glycine betaine transport via ABC system (GLYBabc)
   H2O [cytosol] + ATP [cytosol] + Glycine betaine [extracellular] → Phosphate [cytosol] + Glycine betaine [cytosol] + H+ [cytosol] + ADP [cytosol]
   Genes: ((SA_RS12840 and SA_RS12845 and SA_RS12835 and SA_RS12830) or SA_RS03860) and SA_RS03855

20. Glycine betaine transport via proton symport, reversible (GLYBt2r)
   Glycine betaine [extracellular] + H+ [extracellular] ⇌ Glycine betaine [cytosol] + H+ [cytosol]
   Genes: SA_RS11445 or SA_RS06725

21. sn-Glycerol 3-phosphate transport via ABC system (GLYC3Pabc), EC 3.6.3.20
   H2O [cytosol] + ATP [cytosol] + Glycerol 3-phosphate [extracellular] → Glycerol 3-phosphate [cytosol] + Phosphate [cytosol] + H+ [cytosol] + ADP [cytosol]
   Genes: SA_RS01215 and SA_RS01230 and SA_RS01225 and SA_RS01220

22. Glycerol-3-phosphate : phosphate antiporter (GLYC3Pt6)
   Phosphate [cytosol] + Glycerol 3-phosphate [extracellular] → Glycerol 3-phosphate [cytosol] + Phosphate [extracellular]
   Genes: SA_RS01865

23. Hexadecanoate transport via proton symport (HDCAt2)
   Hexadecanoate (n-C16:0) [extracellular] + H+ [extracellular] → Hexadecanoate (n-C16:0) [cytosol] + H+ [cytosol]

24. Heme transport via ABC system (HEMEti), EC 3.6.3.41
   H2O [cytosol] + ATP [cytosol] + Protoheme [extracellular] → Protoheme [cytosol] + Phosphate [cytosol] + H+ [cytosol] + ADP [cytosol]

25. L-histidine transport via ABC system (HISabc), EC 3.6.3.21
   H2O [cytosol] + L-Histidine [extracellular] + ATP [cytosol] → Phosphate [cytosol] + L-Histidine [cytosol] + H+ [cytosol] + ADP [cytosol]

26. L-isoleucine transport via ABC system (ILEabc)
   H2O [cytosol] + L-Isoleucine [extracellular] + ATP [cytosol] → Phosphate [cytosol] + L-Isoleucine [cytosol] + H+ [cytosol] + ADP [cytosol]

27. R L isoleucine reversible transport via proton - symport (ILEt2r)
   L-Isoleucine [extracellular] + H+ [extracellular] ⇌ L-Isoleucine [cytosol] + H+ [cytosol]
   Genes: SA_RS07035 or SA_RS01075

28. Lactose transport via PEP:Pyr PTS (LACpts)
   Lactose [extracellular] + Phosphoenolpyruvate [cytosol] → Pyruvate [cytosol] + Lactose-6-phosphate [cytosol]
   Genes: SA_RS11470 and SA_RS11475

29. L-leucine transport via ABC system (LEUabc)
   H2O [cytosol] + ATP [cytosol] + L-Leucine [extracellular] → L-Leucine [cytosol] + Phosphate [cytosol] + H+ [cytosol] + ADP [cytosol]

30. R L leucine reversible transport via proton - symport (LEUt2r)
   H+ [extracellular] + L-Leucine [extracellular] ⇌ L-Leucine [cytosol] + H+ [cytosol]
   Genes: SA_RS07035 or SA_RS01075

31. maltose transport via ABC system (MALTabc), EC 3.6.3.19
   H2O [cytosol] + Maltose [extracellular] + ATP [cytosol] → Maltose [cytosol] + H+ [cytosol] + ADP [cytosol] + Phosphate [cytosol]
   Genes: SA_RS01215 and SA_RS01230 and SA_RS01225 and SA_RS01220

32. D-mannose transport via PEP:Pyr PTS (MANpts)
   Phosphoenolpyruvate [cytosol] + D-Mannose [extracellular] → Pyruvate [cytosol] + D-Mannose 6-phosphate [cytosol]
   Genes: SA_RS13955

33. L-methionine transport via ABC system (METabc)
   H2O [cytosol] + L-Methionine [extracellular] + ATP [cytosol] → L-Methionine [cytosol] + H+ [cytosol] + ADP [cytosol] + Phosphate [cytosol]

34. magnesium transport via ABC system (MG2abc), EC 3.6.3.2
   H2O [cytosol] + magnesium [extracellular] + ATP [cytosol] → Phosphate [cytosol] + H+ [cytosol] + ADP [cytosol] + magnesium [cytosol]
   Genes: SA_RS12440

35. mannitol transport via PEP:Pyr PTS (MNLpts)
   Phosphoenolpyruvate [cytosol] + D-Mannitol [extracellular] → Pyruvate [cytosol] + D-Mannitol 1-phosphate [cytosol]
   Genes: SA_RS11250 and SA_RS11260

36. manganese transport via ABC system (MNabc), EC 3.6.3.35
   H2O [cytosol] + ATP [cytosol] + Mn2+ [extracellular] → Mn2+ [cytosol] + Phosphate [cytosol] + H+ [cytosol] + ADP [cytosol]
   Genes: SA_RS03385 and (((SA_RS12580 or SA_RS07835) and SA_RS07830) or SA_RS03380) and SA_RS03390

37. manganese transport in via proton symport (MNt2)
   H+ [extracellular] + Mn2+ [extracellular] → Mn2+ [cytosol] + H+ [cytosol]
   Genes: SA_RS05410

38. molybdate transport via ABC system (MOBDabc), EC 3.6.3.29
   H2O [cytosol] + ATP [cytosol] + Molybdate [extracellular] → Molybdate [cytosol] + Phosphate [cytosol] + H+ [cytosol] + ADP [cytosol]
   Genes: SA_RS11925 and SA_RS11920 and SA_RS11915

39. Sodium proton antiporter  HNA is 11 (NAt3_1_copy1)
   Sodium [cytosol] + H+ [extracellular] → H+ [cytosol] + Sodium [extracellular]
   Genes: (SA_RS03355 or SA_RS04610) and (SA_RS04625 or SA_RS03340) and (SA_RS03350 or SA_RS04615) and (SA_RS03365 or SA_RS04600) and (SA_RS03345 or SA_RS04620) and SA_RS04630 and (SA_RS04605 or SA_RS03360)

40. Sodium proton antiporter  HNA is 11 (NAt3_1_copy2)
   Sodium [cytosol] + H+ [extracellular] ⇌ H+ [cytosol] + Sodium [extracellular]
   Genes: SA_RS12170 or SA_RS12035

41. sodium proton antiporter (H:NA is 2) (NAt3_2)
   Sodium [cytosol] + 2 H+ [extracellular] → 2 H+ [cytosol] + Sodium [extracellular]
   Genes: SA_RS03370 or SA_RS12785 or SA_RS04585

42. nickel transport via ABC system (NIabc), EC 3.6.3.24
   H2O [cytosol] + nickel [extracellular] + ATP [cytosol] → Phosphate [cytosol] + H+ [cytosol] + ADP [cytosol] + nickel [cytosol]
   Genes: (SA_RS01345 and SA_RS01340 and SA_RS01335) or SA_RS14235

43. R L phenylalanine reversible transport via proton - symport (PHEt2r)
   L-Phenylalanine [extracellular] + H+ [extracellular] ⇌ H+ [cytosol] + L-Phenylalanine [cytosol]

44. phosphate transport via ABC system (PIabc), EC 3.6.3.27
   H2O [cytosol] + ATP [cytosol] + Phosphate [extracellular] → 2 Phosphate [cytosol] + H+ [cytosol] + ADP [cytosol]
   Genes: SA_RS06925 and SA_RS06920 and SA_RS06930 and SA_RS06935

45. phosphate transport in/out via three Na+ symporter (PIt7)
   3 Sodium [extracellular] + Phosphate [extracellular] ⇌ 3 Sodium [cytosol] + Phosphate [cytosol]
   Genes: SA_RS00660

46. L-proline transport via ABC system (PROabc)
   H2O [cytosol] + ATP [cytosol] + L-Proline [extracellular] → L-Proline [cytosol] + H+ [cytosol] + ADP [cytosol] + Phosphate [cytosol]
   Genes: ((SA_RS12840 and SA_RS12845 and SA_RS12835 and SA_RS12830) or SA_RS03860) and SA_RS03855

47. D-ribose transport via ABC system (RIBabc), EC 3.6.3.17
   H2O [cytosol] + D-Ribose [extracellular] + ATP [cytosol] → Phosphate [cytosol] + H+ [cytosol] + ADP [cytosol] + D-Ribose [cytosol]
   Genes: SA_RS01530 and SA_RS01525

48. salicin transport via PEP:Pyr PTS (SALCpts)
   Phosphoenolpyruvate [cytosol] + M Salicin - [extracellular] → Pyruvate [cytosol] + Salicin 6-phosphate [cytosol]
   Genes: SA_RS01495

49. spermidine transport via ABC system (SPMDabc), EC 3.6.3.31
   H2O [cytosol] + Spermidine [extracellular] + ATP [cytosol] → ADP [cytosol] + H+ [cytosol] + Spermidine [cytosol] + Phosphate [cytosol]
   Genes: SA_RS05390 and SA_RS05395 and SA_RS05385 and SA_RS05380

50. sucrose transport via PEP:Pyr PTS (SUCpts)
   Phosphoenolpyruvate [cytosol] + Sucrose [extracellular] → Pyruvate [cytosol] + Sucrose 6-phosphate [cytosol]
   Genes: SA_RS12445

51. sulfate transport via ABC system (SULabc), EC 3.6.3.25
   H2O [cytosol] + ATP [cytosol] + Sulfate [extracellular] → Phosphate [cytosol] + Sulfate [cytosol] + ADP [cytosol] + H+ [cytosol]

52. R thymidine transport in via proton - symport (THMDt2)
   H+ [extracellular] + Thymidine [extracellular] → Thymidine [cytosol] + H+ [cytosol]

53. thiamine transport via ABC system (THMabc)
   H2O [cytosol] + ATP [cytosol] + Thiamin [extracellular] → Thiamin [cytosol] + Phosphate [cytosol] + H+ [cytosol] + ADP [cytosol]

54. R L threonine reversible transport via proton - symport (THRt2r)
   H+ [extracellular] + L-Threonine [extracellular] → L-Threonine [cytosol] + H+ [cytosol]

55. trehalose transport via PEP:Pyr PTS (TREpts), EC 2.7.1.69
   Phosphoenolpyruvate [cytosol] + Trehalose [extracellular] → Pyruvate [cytosol] + alpha,alpha'-Trehalose 6-phosphate [cytosol]
   Genes: SA_RS02460

56. R L tryptophan reversible transport via proton - symport (TRPt2r)
   L-Tryptophan [extracellular] + H+ [extracellular] ⇌ H+ [cytosol] + L-Tryptophan [cytosol]

57. R L tyrosine reversible transport via proton - symport (TYRt2r)
   L-Tyrosine [extracellular] + H+ [extracellular] ⇌ H+ [cytosol] + L-Tyrosine [cytosol]

58. R uracil transport in via proton - symport (URAt2)
   Uracil [extracellular] + H+ [extracellular] → H+ [cytosol] + Uracil [cytosol]
   Genes: SA_RS05925

59. L-valine transport via ABC system (VALabc)
   H2O [cytosol] + L-Valine [extracellular] + ATP [cytosol] → Phosphate [cytosol] + H+ [cytosol] + ADP [cytosol] + L-Valine [cytosol]

60. R L valine reversible transport via proton - symport (VALt2r)
   L-Valine [extracellular] + H+ [extracellular] ⇌ H+ [cytosol] + L-Valine [cytosol]
   Genes: SA_RS07035 or SA_RS01075

61. xanthine transport in via proton symport (XANt2)
   Xanthine [extracellular] + H+ [extracellular] → H+ [cytosol] + Xanthine [cytosol]
   Genes: SA_RS02140

62. zinc transport via ABC system (ZNabc), EC 3.6.3.5
   H2O [cytosol] + Zinc [extracellular] + ATP [cytosol] → Phosphate [cytosol] + H+ [cytosol] + ADP [cytosol] + Zinc [cytosol]
   Genes: SA_RS03385 and (((SA_RS12580 or SA_RS07835) and SA_RS07830) or SA_RS03380) and SA_RS03390

63. formate transport in via proton symport (FORt2)
   Formate [extracellular] + H+ [extracellular] → H+ [cytosol] + Formate [cytosol]
   Genes: SA_RS01700

64. formate transport out via proton antiport (FORt3)
   Formate [cytosol] + H+ [extracellular] → Formate [extracellular] + H+ [cytosol]
   Genes: SA_RS01700

65. Potassium ABC transporter (Kabc), EC 3.6.3.10, 3.6.3.12
   H2O [cytosol] + potassium [extracellular] + ATP [cytosol] → potassium [cytosol] + H+ [cytosol] + ADP [cytosol] + Phosphate [cytosol]
   Genes: (SA_RS10810 or kdpC(SCCmec)) and (SA_RS00490 or SA_RS10820) and (SA_RS00495 or SA_RS10815)

66. ammonium transport out via K+ antiport (NH4t4)
   Ammonium [extracellular] + potassium [cytosol] → potassium [extracellular] + Ammonium [cytosol]
   Genes: SA_RS10610

67. nitrite transport in via proton symport, reversible (NO2t2r)
   Nitrite [extracellular] + H+ [extracellular] ⇌ H+ [cytosol] + Nitrite [cytosol]
   Genes: SA_RS01700

68. nitrate transport in via nitrite antiport (NO3t7)
   Nitrate [extracellular] + Nitrite [cytosol] → Nitrite [extracellular] + Nitrate [cytosol]
   Genes: SA_RS12490